Fatty acid degradation in Lactococcus garvieae (strain Lg2)
Subsystem of Path2Models BMID000000142450, a genome-scale metabolic model of Lactococcus garvieae (strain Lg2). It holds 3 reactions and 2 genes.
The model assigns no subsystems; reactions are grouped by the KEGG pathway of their KEGG reaction, so a group may be only a fragment of its pathway. Arrows are two-way because the pipeline did not curate directions.

1. butanoyl-CoA:acetyl-CoA C-butanoyltransferase, EC 2.3.1.155, 2.3.1.16, 2.3.1.9
   CoA + 3-oxohexanoyl-CoA <-> acetyl-CoA(4-) + butanoyl-CoA  (intracellular)
   Genes: LCGL_1242
   KEGG R01177

2. Acetyl-CoA:acetyl-CoA C-acetyltransferase, EC 2.3.1.16, 2.3.1.9
   CoA + acetoacetyl-CoA(4-) <-> 2 acetyl-CoA(4-)  (intracellular)
   Genes: LCGL_1242
   KEGG R00238

3. primary_alcohol:NAD+ oxidoreductase, EC 1.1.1.1, 1.1.1.71
   H(+) + NADH(2-) + aldehyde <-> NAD(+) + a primary alcohol  (intracellular)
   Genes: LCGL_1883
   KEGG R00623, R07326

Genes: LCGL_1242, LCGL_1883